A KEGG organism pathway
Organism: Marinobacter flavimaris (Prokaryotes > Bacteria > other Gammaproteobacteria > Marinobacter)
Derived from the reference map by orthology, which does not show that the pathway is active here.
Only part of this genome's gene assignments is listed here. (part 5 of 5)

Further reactions
Uroporphyrinogen I <=> Coproporphyrinogen I. Uroporphyrinogen I <=> Coproporphyrinogen I + 4 CO2 (R04972, EC 4.1.1.37). Catalysed by uroporphyrinogen decarboxylase: hemE.
Heme <=> Heme O. Heme + H2O + trans,trans-Farnesyl diphosphate <=> Heme O + Diphosphate (R07411, EC 2.5.1.141). Catalysed by heme o synthase: cyoE (ACGK9W_17075).
Hydroxyproline <=> L-1-Pyrroline-3-hydroxy-5-carboxylate. Hydroxyproline + NAD+ <=> L-1-Pyrroline-3-hydroxy-5-carboxylate + NADH + H+ (R03291, EC 1.5.1.2). Catalysed by pyrroline-5-carboxylate reductase: proC.
Hydroxyproline <=> L-1-Pyrroline-3-hydroxy-5-carboxylate. Hydroxyproline + NADP+ <=> L-1-Pyrroline-3-hydroxy-5-carboxylate + NADPH + H+ (R03293, EC 1.5.1.2). Catalysed by pyrroline-5-carboxylate reductase: proC.
UMP <=> UTP. UTP + H2O <=> UMP + Diphosphate (R00662, EC 3.6.1.9). Catalysed by nucleoside triphosphate diphosphatase: mazG.
UMP <=> Uridine. UMP + H2O <=> Uridine + Orthophosphate (R00963, EC 3.1.3.5). Catalysed by 5'/3'-nucleotidase: surE.
UMP <=> Uracil. UMP + Diphosphate <=> Uracil + 5-Phospho-alpha-D-ribose 1-diphosphate (R00966, EC 2.4.2.9). Catalysed by uracil phosphoribosyltransferase: upp (ACGK9W_09120); pyrimidine operon attenuation protein / uracil phosphoribosyltransferase: pyrR (ACGK9W_15695).
UMP <=> Uracil. UMP + H2O <=> Uracil + D-Ribose 5-phosphate (R12955, EC 3.2.2.10). Catalysed by pyrimidine/purine-5'-nucleotide nucleosidase: ppnN.
Thiamin diphosphate <=> Thiamin monophosphate. Thiamin diphosphate + H2O <=> Thiamin monophosphate + Orthophosphate (R00615, EC 3.6.1.-). Catalysed by ribosome biogenesis GTPase / thiamine phosphate phosphatase: rsgA.
Thiamin diphosphate <=> Thiamin triphosphate. Thiamin diphosphate + ADP <=> Thiamin triphosphate + AMP (R11319, EC 2.7.4.3). Catalysed by adenylate kinase: adk.
Menaquinone <=> Menaquinol. Menaquinone + H+ + NADH <=> Menaquinol + NAD+ (R02964, EC 1.6.5.2). Catalysed by NAD(P)H dehydrogenase (quinone): wrbA (ACGK9W_03745), wrbA (ACGK9W_13000).
2-Polyprenyl-6-methoxyphenol <=> 2-Polyprenyl-6-methoxy-1,4-benzoquinone. 2-Polyprenyl-6-methoxyphenol + Oxygen <=> 2-Polyprenyl-6-methoxy-1,4-benzoquinone + H2O (R08773, EC 1.14.13.-). Catalysed by 2-octaprenyl-6-methoxyphenol hydroxylase: ubiH.
2-Polyprenyl-6-methoxy-1,4-benzoquinone <=> 2-Polyprenyl-3-methyl-6-methoxy-1,4-benzoquinone. 2-Polyprenyl-6-methoxy-1,4-benzoquinone + S-Adenosyl-L-methionine <=> 2-Polyprenyl-3-methyl-6-methoxy-1,4-benzoquinone + S-Adenosyl-L-homocysteine (R08774). Catalysed by demethylmenaquinone methyltransferase / 2-methoxy-6-polyprenyl-1,4-benzoquinol methylase: ubiE.
Links Ubiquinol and Ubiquinone. 2 Ubiquinol + Oxygen + 4 H+ <=> 2 Ubiquinone + 2 H2O + 4 H+ (R11325, EC 7.1.1.7). Catalysed by cytochrome bd ubiquinol oxidase subunit II: cydB (ACGK9W_06590).
UDP-N-acetylmuramoyl-L-alanyl-gamma-D-glutamyl-meso-2,6-diaminopimelate <=> UDP-N-acetylmuramoyl-L-alanyl-D-glutamyl-6-carboxy-L-lysyl-D-alanyl-D-alanine. ATP + UDP-N-acetylmuramoyl-L-alanyl-gamma-D-glutamyl-meso-2,6-diaminopimelate + D-Alanyl-D-alanine <=> ADP + Orthophosphate + UDP-N-acetylmuramoyl-L-alanyl-D-glutamyl-6-carboxy-L-lysyl-D-alanyl-D-alanine (R04617, EC 6.3.2.10). Catalysed by UDP-N-acetylmuramoyl-tripeptide--D-alanyl-D-alanine ligase: murF (ACGK9W_21480).
UDP-N-acetylmuramoyl-L-alanyl-D-glutamyl-6-carboxy-L-lysyl-D-alanyl-D-alanine <=> Undecaprenyl-diphospho-N-acetylmuramoyl-L-alanyl-D-glutamyl-meso-2,6-diaminopimeloyl-D-alanyl-D-alanine. UDP-N-acetylmuramoyl-L-alanyl-D-glutamyl-6-carboxy-L-lysyl-D-alanyl-D-alanine + di-trans,poly-cis-Undecaprenyl phosphate <=> UMP + Undecaprenyl-diphospho-N-acetylmuramoyl-L-alanyl-D-glutamyl-meso-2,6-diaminopimeloyl-D-alanyl-D-alanine (R05630, EC 2.7.8.13). Catalysed by phospho-N-acetylmuramoyl-pentapeptide-transferase: mraY (ACGK9W_21485).
Undecaprenyl-diphospho-N-acetylmuramoyl-L-alanyl-D-glutamyl-meso-2,6-diaminopimeloyl-D-alanyl-D-alanine <=> Undecaprenyl-diphospho-N-acetylmuramoyl-(N-acetylglucosamine)-L-alanyl-D-glutamyl-meso-2,6-diaminopimeloyl-D-alanyl-D-alanine. Undecaprenyl-diphospho-N-acetylmuramoyl-L-alanyl-D-glutamyl-meso-2,6-diaminopimeloyl-D-alanyl-D-alanine + UDP-N-acetyl-alpha-D-glucosamine <=> Undecaprenyl-diphospho-N-acetylmuramoyl-(N-acetylglucosamine)-L-alanyl-D-glutamyl-meso-2,6-diaminopimeloyl-D-alanyl-D-alanine + UDP (R05032, EC 2.4.1.227). Catalysed by UDP-N-acetylglucosamine--N-acetylmuramyl-(pentapeptide) pyrophosphoryl-undecaprenol N-acetylglucosamine transferase: murG (ACGK9W_21500).
UDP-glucose <=> D-Glucose 1-phosphate. UDP-glucose + H2O <=> UMP + D-Glucose 1-phosphate (R00287, EC 3.6.1.9). Catalysed by nucleoside triphosphate diphosphatase: mazG.
O-Succinyl-L-homoserine <=> L-Homocysteine. O-Succinyl-L-homoserine + Hydrogen sulfide <=> L-Homocysteine + Succinate (R01288, EC 2.5.1.-). Catalysed by O-succinylhomoserine sulfhydrylase: ACGK9W_06945.
(Indol-3-yl)acetamide <=> Indole-3-acetate. (Indol-3-yl)acetamide + H2O <=> Indole-3-acetate + Ammonia (R03096, EC 3.5.1.4). Catalysed by amidase: ACGK9W_02350, ACGK9W_17680.
4-Hydroxybenzoyl-CoA <=> 4-Hydroxybenzoate. 4-Hydroxybenzoyl-CoA + H2O <=> 4-Hydroxybenzoate + CoA (R01301, EC 3.1.2.23). Catalysed by 4-hydroxybenzoyl-CoA thioesterase: ACGK9W_07760.
Phenylacetyl-CoA <=> Phenylacetic acid. Phenylacetyl-CoA + H2O <=> Phenylacetic acid + CoA (R09840, EC 3.1.2.-). Catalysed by acyl-CoA thioesterase: paaI (ACGK9W_11210).
3-Hydroxyanthranilate <=> Cinnavalininate. 2 3-Hydroxyanthranilate + 4 Oxygen <=> Cinnavalininate + 2 Superoxide + 2 Hydrogen peroxide + 2 H+ (R02670, EC 1.11.1.21). Catalysed by catalase-peroxidase: katG.
Nicotinate D-ribonucleotide <=> Deamino-NAD+. Deamino-NAD+ + H2O <=> AMP + Nicotinate D-ribonucleotide (R03004, EC 3.6.1.22, 3.6.1.9). Catalysed by NAD+ diphosphatase: nudC (ACGK9W_01335); nucleoside triphosphate diphosphatase: mazG.
Nicotinate D-ribonucleotide <=> Nicotinate D-ribonucleoside. Nicotinate D-ribonucleotide + H2O <=> Nicotinate D-ribonucleoside + Orthophosphate (R03346, EC 3.1.3.5). Catalysed by 5'/3'-nucleotidase: surE.
NAD+ <=> NADP+. NADPH + NAD+ <=> NADP+ + NADH (R00112, EC 1.6.1.1). Catalysed by NAD(P) transhydrogenase: sthA (ACGK9W_08835).
NAD+ <=> NADP+. NADPH + NAD+ + H+ <=> NADP+ + NADH + H+ (R13176, EC 7.1.1.1). Catalysed by proton-translocating NAD(P)+ transhydrogenase subunit beta: pntB (ACGK9W_16250).
dGDP <=> dGMP. ATP + dGMP <=> ADP + dGDP (R02090, EC 2.7.4.8). Catalysed by guanylate kinase: gmk.
dCDP <=> dCMP. ATP + dCMP <=> ADP + dCDP (R01665, EC 2.7.4.25). Catalysed by CMP/dCMP kinase: cmk.
dCDP <=> dCMP. dCDP + H2O <=> dCMP + Orthophosphate (R01667, EC 3.6.1.12). Catalysed by dCTP diphosphatase: ACGK9W_05750.
L-Alanine <=> Pyruvate. L-Alanine + NAD+ + H2O <=> Pyruvate + Ammonia + NADH + H+ (R00396, EC 1.4.1.1). Catalysed by alanine dehydrogenase: ald (ACGK9W_14915).
L-Alanine <=> D-Alanine (R00401, EC 5.1.1.1). Catalysed by alanine racemase: alr (ACGK9W_00215), alr (ACGK9W_16655).
Formate <=> CO2. Formate + NAD+ <=> H+ + CO2 + NADH (R00519, EC 1.17.1.9). Catalysed by formate dehydrogenase iron-sulfur subunit: fdh3B (ACGK9W_18660); formate dehydrogenase beta subunit: ACGK9W_05730.
L-Citrulline <=> L-Arginine. L-Arginine + H2O <=> L-Citrulline + Ammonia (R00552, EC 3.5.3.6). Catalysed by arginine deiminase: ACGK9W_18110.
4-Guanidinobutanamide <=> 4-Guanidinobutanoate. 4-Guanidinobutanamide + H2O <=> 4-Guanidinobutanoate + Ammonia (R03180, EC 3.5.1.4). Catalysed by amidase: ACGK9W_02350, ACGK9W_17680.
Indole <=> L-Tryptophan. L-Serine + Indole <=> L-Tryptophan + H2O (R00674, EC 4.2.1.20). Catalysed by tryptophan synthase alpha chain: trpA.
Pyridoxal phosphate <=> Pyridoxamine phosphate. Pyridoxamine phosphate + H2O + Oxygen <=> Pyridoxal phosphate + Ammonia + Hydrogen peroxide (R00277, EC 1.4.3.5). Catalysed by pyridoxamine 5'-phosphate oxidase: pdxH.
O-Phospho-L-serine <=> L-Cysteine. O-Phospho-L-serine + Hydrogen sulfide <=> L-Cysteine + Orthophosphate (R07274, EC 2.5.1.47). Catalysed by cysteine synthase: cysK.
dTTP <=> dTMP. dTTP + H2O <=> dTMP + Diphosphate (R11323, EC 3.6.1.9). Catalysed by nucleoside triphosphate diphosphatase: mazG.
dTMP <=> Thymine. dTMP + H2O <=> Thymine + 2-Deoxy-D-ribose 1-phosphate (R12956, EC 3.2.2.10). Catalysed by pyrimidine/purine-5'-nucleotide nucleosidase: ppnN.
Thymidine <=> dTMP. dTMP + H2O <=> Thymidine + Orthophosphate (R01569, EC 3.1.3.5, 3.1.3.89). Catalysed by 5'/3'-nucleotidase: surE; 5'-deoxynucleotidase: yfbR.
7,8-Diaminononanoate <=> 8-Amino-7-(carboxyamino)nonanoate. 7,8-Diaminononanoate + CO2 <=> 8-Amino-7-(carboxyamino)nonanoate (R12933, EC 6.3.3.3). Catalysed by dethiobiotin synthetase: bioD.
3-Hydroxypimeloyl-CoA <=> 3-Oxopimeloyl-CoA. 3-Hydroxypimeloyl-CoA + NAD+ <=> 3-Oxopimeloyl-CoA + NADH + H+ (R05305, EC 1.1.1.35). Catalysed by 3-hydroxyacyl-CoA dehydrogenase / enoyl-CoA hydratase / 3-hydroxybutyryl-CoA epimerase / enoyl-CoA isomerase: fadB.
Urea-1-carboxylate <=> CO2. Urea-1-carboxylate + H2O <=> 2 CO2 + 2 Ammonia (R00005, EC 3.5.1.54). Catalysed by allophanate hydrolase: atzF (ACGK9W_12445).
Urea <=> HCO3-. Urea + 2 H2O <=> HCO3- + 2 Ammonia (R13420, EC 3.5.1.5). Catalysed by urease subunit alpha: ureC (ACGK9W_12400); urease subunit gamma: ureA (ACGK9W_12410).
HCO3- <=> CO2. HCO3- + H+ <=> CO2 + H2O (R10092, EC 4.2.1.1). Catalysed by carbonic anhydrase: can (ACGK9W_08940).
Maltose <=> D-Glucose. Amylose + n D-Glucose <=> n Maltose (R05196, EC 2.4.1.25). Catalysed by 4-alpha-glucanotransferase: malQ.
O-Acetyl-L-serine <=> S-Sulfo-L-cysteine. O-Acetyl-L-serine + Thiosulfate <=> S-Sulfo-L-cysteine + Acetate (R03132, EC 2.5.1.144). Catalysed by S-sulfo-L-cysteine synthase (O-acetyl-L-serine-dependent): cysM (ACGK9W_01270).
Ectoine <=> 5-Hydroxyectoine. Ectoine + 2-Oxoglutarate + Oxygen <=> 5-Hydroxyectoine + Succinate + CO2 (R08050, EC 1.14.11.55). Catalysed by ectoine hydroxylase: thpD (ACGK9W_16660).
S-Formylglutathione <=> Formate. S-Formylglutathione + H2O <=> Formate + Glutathione (R00527, EC 3.1.2.12). Catalysed by S-formylglutathione hydrolase: fghA (ACGK9W_17725).
Molybdoenzyme molybdenum cofactor <=> Guanylyl molybdenum cofactor. Molybdoenzyme molybdenum cofactor + GTP <=> Guanylyl molybdenum cofactor + Diphosphate (R11581, EC 2.7.7.77). Catalysed by molybdenum cofactor guanylyltransferase: mobA (ACGK9W_18720).
3,4-Dihydroxymandelaldehyde <=> 3,4-Dihydroxyphenylethyleneglycol. 3,4-Dihydroxyphenylethyleneglycol + NAD+ <=> 3,4-Dihydroxymandelaldehyde + NADH + H+ (R04880, EC 1.1.1.1). Catalysed by alcohol dehydrogenase: ACGK9W_04495.
Creatinine <=> N-Methylhydantoin. Creatinine + H2O <=> N-Methylhydantoin + Ammonia (R02922, EC 3.5.4.21). Catalysed by cytosine/creatinine deaminase: codA.
L-Glutamate 5-semialdehyde <=> L-Glutamate. L-Glutamate 5-semialdehyde + NAD+ + H2O <=> L-Glutamate + NADH + H+ (R00245, EC 1.2.1.88). Catalysed by RHH-type transcriptional regulator, proline utilization regulon repressor / proline dehydrogenase / delta 1-pyrroline-5-carboxylate dehydrogenase: putA.
3'-Phosphoadenylyl sulfate <=> Adenylyl sulfate. 3'-Phosphoadenylyl sulfate + H2O <=> Adenylyl sulfate + Orthophosphate (R00508, EC 3.1.3.7). Catalysed by 3'(2'), 5'-bisphosphate nucleotidase: cysQ (ACGK9W_09905).
sn-Glycerol 3-phosphate <=> Glycerol. ATP + Glycerol <=> ADP + sn-Glycerol 3-phosphate (R00847, EC 2.7.1.30). Catalysed by glycerol kinase: glpK (ACGK9W_00825), glpK (ACGK9W_08370).
sn-Glycerol 3-phosphate <=> 1-Acyl-sn-glycerol 3-phosphate. Acyl phosphate + sn-Glycerol 3-phosphate <=> 1-Acyl-sn-glycerol 3-phosphate + Orthophosphate (R12241, EC 2.3.1.275). Catalysed by acyl phosphate:glycerol-3-phosphate acyltransferase: plsY (ACGK9W_20215).
1-Organyl-2-lyso-sn-glycero-3-phosphocholine <=> 1-Radyl-2-acyl-sn-glycero-3-phosphocholine. 1-Radyl-2-acyl-sn-glycero-3-phosphocholine + H2O <=> 1-Organyl-2-lyso-sn-glycero-3-phosphocholine + Carboxylate (R07387, EC 3.1.1.4). Catalysed by TAG lipase / steryl ester hydrolase / phospholipase A2 / LPA acyltransferase: ACGK9W_07130.
Ethanolamine <=> Acetaldehyde. Ethanolamine <=> Acetaldehyde + Ammonia (R00749, EC 4.3.1.7). Catalysed by ethanolamine ammonia-lyase small subunit: eutC (ACGK9W_03245), eutC (ACGK9W_18440).
CDP-diacylglycerol <=> Phosphatidylglycerophosphate. CDP-diacylglycerol + sn-Glycerol 3-phosphate <=> CMP + Phosphatidylglycerophosphate (R01801, EC 2.7.8.5). Catalysed by CDP-diacylglycerol---glycerol-3-phosphate 3-phosphatidyltransferase: pgsA (ACGK9W_05375).
CDP-diacylglycerol + Phosphatidylglycerol <=> Cardiolipin. Phosphatidylglycerol + CDP-diacylglycerol <=> Cardiolipin + CMP (R02030, EC 2.7.8.41). Catalysed by cardiolipin synthase (CMP-forming): ACGK9W_03920.
D-Glucose 6-phosphate <=> D-Glucose. ATP + D-Glucose <=> ADP + D-Glucose 6-phosphate (R00299, EC 2.7.1.2). Catalysed by glucokinase: glk.
D-Glucose 6-phosphate <=> D-Fructose 6-phosphate (R00771, EC 5.3.1.9). Catalysed by glucose-6-phosphate isomerase: pgi.
Glutathione <=> Cys-Gly. Glutathione + H2O <=> Cys-Gly + L-Glutamate (R00494, EC 3.4.19.13). Catalysed by gamma-glutamyltranspeptidase / glutathione hydrolase: ggt (ACGK9W_04330).
Cys-Gly <=> Glycine + L-Cysteine. Cys-Gly + H2O <=> L-Cysteine + Glycine (R00899, EC 3.4.11.2). Catalysed by aminopeptidase N: pepN (ACGK9W_02540).
Glutathione <=> (5-L-Glutamyl)-L-amino acid. Glutathione + L-Amino acid <=> Cys-Gly + (5-L-Glutamyl)-L-amino acid (R01262, EC 2.3.2.2). Catalysed by gamma-glutamyltranspeptidase / glutathione hydrolase: ggt.
R-S-Glutathione <=> R-S-Cysteinylglycine. R-S-Glutathione + H2O <=> R-S-Cysteinylglycine + L-Glutamate (R03916, EC 2.3.2.2). Catalysed by gamma-glutamyltranspeptidase / glutathione hydrolase: ggt.
R-S-Cysteinylglycine <=> S-Substituted L-cysteine. R-S-Cysteinylglycine + H2O <=> S-Substituted L-cysteine + Glycine (R04951, EC 3.4.11.2). Catalysed by aminopeptidase N: pepN.
Glutathione disulfide <=> Glutathione. 2 Glutathione + NADP+ <=> Glutathione disulfide + NADPH + H+ (R00115, EC 1.8.1.7). Catalysed by glutathione reductase (NADPH): gorA (ACGK9W_05915).
Glutathione <=> 5-Oxoproline + Cys-Gly. Glutathione <=> Cys-Gly + 5-Oxoproline (R11861, EC 4.3.2.7). Catalysed by glutathione-specific gamma-glutamylcyclotransferase: ACGK9W_16070.
Peptide <=> L-Proline. Peptide + H2O <=> L-Proline + Peptide (R00135, EC 3.4.11.5). Catalysed by proline iminopeptidase: pip (ACGK9W_20825).
L-Asparagine <=> L-Aspartate. ATP + L-Aspartate + L-Glutamine + H2O <=> AMP + Diphosphate + L-Asparagine + L-Glutamate (R00578, EC 6.3.5.4). Catalysed by asparagine synthase (glutamine-hydrolysing): asnB (ACGK9W_07370).
ITP <=> IMP. ITP + H2O <=> IMP + Diphosphate (R00720, EC 3.6.1.66). Catalysed by XTP/dITP diphosphohydrolase: rdgB; nucleoside triphosphate diphosphatase: mazG.
ITP <=> IDP. ATP + IDP <=> ADP + ITP (R00722, EC 2.7.4.6). Catalysed by nucleoside-diphosphate kinase: ndk.
Ethanol <=> Acetaldehyde. Ethanol + NAD+ <=> Acetaldehyde + NADH + H+ (R00754, EC 1.1.1.1). Catalysed by alcohol dehydrogenase: ACGK9W_04495.
5-Methylcytosine <=> Thymine. 5-Methylcytosine + H2O <=> Thymine + Ammonia (R01411, EC 3.5.4.1). Catalysed by cytosine/creatinine deaminase: codA.
Deoxycytidine <=> dCMP. dCMP + H2O <=> Deoxycytidine + Orthophosphate (R01664, EC 3.1.3.5, 3.1.3.89). Catalysed by 5'/3'-nucleotidase: surE; 5'-deoxynucleotidase: yfbR.
Pyridoxal <=> Pyridoxamine. Pyridoxamine + H2O + Oxygen <=> Pyridoxal + Ammonia + Hydrogen peroxide (R01710, EC 1.4.3.5). Catalysed by pyridoxamine 5'-phosphate oxidase: pdxH.
Pyridoxal <=> Pyridoxine. Pyridoxine + Oxygen <=> Pyridoxal + Hydrogen peroxide (R01711, EC 1.4.3.5). Catalysed by pyridoxamine 5'-phosphate oxidase: pdxH.
O-Acetyl-L-homoserine <=> L-Homoserine. Acetyl-CoA + L-Homoserine <=> CoA + O-Acetyl-L-homoserine (R01776, EC 2.3.1.31). Catalysed by homoserine O-acetyltransferase/O-succinyltransferase: ACGK9W_19850.
Arachidonate <=> Phosphatidylcholine. Phosphatidylcholine + H2O <=> 1-Acyl-sn-glycero-3-phosphocholine + Arachidonate (R01317, EC 3.1.1.4). Catalysed by TAG lipase / steryl ester hydrolase / phospholipase A2 / LPA acyltransferase: ACGK9W_07130.
Nicotinamide-beta-riboside <=> Nicotinamide D-ribonucleotide. Nicotinamide D-ribonucleotide + H2O <=> Nicotinamide-beta-riboside + Orthophosphate (R02323, EC 3.1.3.5). Catalysed by 5'/3'-nucleotidase: surE.
Nicotinamide D-ribonucleotide <=> NAD+. NAD+ + H2O <=> AMP + Nicotinamide D-ribonucleotide (R00103, EC 3.6.1.22, 3.6.1.9). Catalysed by NAD+ diphosphatase: nudC; nucleoside triphosphate diphosphatase: mazG.
Nicotinamide D-ribonucleotide <=> NAD+. ATP + Nicotinamide D-ribonucleotide <=> Diphosphate + NAD+ (R00137, EC 2.7.7.18). Catalysed by nicotinate-nucleotide adenylyltransferase: nadD.
Nicotinamide D-ribonucleotide <=> Nicotinate D-ribonucleotide. Nicotinamide D-ribonucleotide + H2O <=> Nicotinate D-ribonucleotide + Ammonia (R02322, EC 3.5.1.42). Catalysed by nicotinamide-nucleotide amidase: pncC (ACGK9W_02450).
Deoxyuridine <=> dUMP. dUMP + H2O <=> Deoxyuridine + Orthophosphate (R02102, EC 3.1.3.5, 3.1.3.89). Catalysed by 5'/3'-nucleotidase: surE; 5'-deoxynucleotidase: yfbR.
beta-D-Fructose 6-phosphate <=> alpha-D-Glucose 6-phosphate. alpha-D-Glucose 6-phosphate <=> beta-D-Fructose 6-phosphate (R02740, EC 5.3.1.9). Catalysed by glucose-6-phosphate isomerase: pgi.
3-Oxoacyl-[acyl-carrier protein] <=> (3R)-3-Hydroxyacyl-[acyl-carrier protein]. (3R)-3-Hydroxyacyl-[acyl-carrier protein] + NADP+ <=> 3-Oxoacyl-[acyl-carrier protein] + NADPH + H+ (R02767, EC 1.1.1.100). Catalysed by 3-oxoacyl-[acyl-carrier protein] reductase: ACGK9W_09440.
(3R)-3-Hydroxyacyl-[acyl-carrier protein] <=> trans-2,3-Dehydroacyl-[acyl-carrier protein]. (3R)-3-Hydroxyacyl-[acyl-carrier protein] <=> trans-2,3-Dehydroacyl-[acyl-carrier protein] + H2O (R10208, EC 4.2.1.59). Catalysed by 3-hydroxyacyl-[acyl-carrier protein] dehydratase / trans-2-decenoyl-[acyl-carrier protein] isomerase: fabA; 3-hydroxyacyl-[acyl-carrier-protein] dehydratase: fabZ.
UDP-N-acetylmuramoyl-L-alanine <=> UDP-N-acetylmuramoyl-L-alanyl-D-glutamate. ATP + UDP-N-acetylmuramoyl-L-alanine + D-Glutamate <=> ADP + Orthophosphate + UDP-N-acetylmuramoyl-L-alanyl-D-glutamate (R02783, EC 6.3.2.9). Catalysed by UDP-N-acetylmuramoylalanine--D-glutamate ligase: murD (ACGK9W_21490).
UDP-N-acetylmuramoyl-L-alanyl-gamma-D-glutamyl-L-lysine <=> UDPMurNAc(oyl-L-Ala-D-gamma-Glu-L-Lys-D-Ala-D-Ala). ATP + UDP-N-acetylmuramoyl-L-alanyl-gamma-D-glutamyl-L-lysine + D-Alanyl-D-alanine <=> ADP + Orthophosphate + UDPMurNAc(oyl-L-Ala-D-gamma-Glu-L-Lys-D-Ala-D-Ala) (R04573, EC 6.3.2.10). Catalysed by UDP-N-acetylmuramoyl-tripeptide--D-alanyl-D-alanine ligase: murF.
UDPMurNAc(oyl-L-Ala-D-gamma-Glu-L-Lys-D-Ala-D-Ala) <=> MurAc(oyl-L-Ala-D-gamma-Glu-L-Lys-D-Ala-D-Ala)-diphospho-undecaprenol. UDPMurNAc(oyl-L-Ala-D-gamma-Glu-L-Lys-D-Ala-D-Ala) + di-trans,poly-cis-Undecaprenyl phosphate <=> UMP + MurAc(oyl-L-Ala-D-gamma-Glu-L-Lys-D-Ala-D-Ala)-diphospho-undecaprenol (R05629, EC 2.7.8.13). Catalysed by phospho-N-acetylmuramoyl-pentapeptide-transferase: mraY.
MurAc(oyl-L-Ala-D-gamma-Glu-L-Lys-D-Ala-D-Ala)-diphospho-undecaprenol <=> Undecaprenyl-diphospho-N-acetylmuramoyl-(N-acetylglucosamine)-L-alanyl-gamma-D-glutamyl-L-lysyl-D-alanyl-D-alanine. MurAc(oyl-L-Ala-D-gamma-Glu-L-Lys-D-Ala-D-Ala)-diphospho-undecaprenol + UDP-N-acetyl-alpha-D-glucosamine <=> Undecaprenyl-diphospho-N-acetylmuramoyl-(N-acetylglucosamine)-L-alanyl-gamma-D-glutamyl-L-lysyl-D-alanyl-D-alanine + UDP (R05662, EC 2.4.1.227). Catalysed by UDP-N-acetylglucosamine--N-acetylmuramyl-(pentapeptide) pyrophosphoryl-undecaprenol N-acetylglucosamine transferase: murG.
XTP <=> Xanthosine 5'-phosphate. XTP + H2O <=> Xanthosine 5'-phosphate + Diphosphate (R02720, EC 3.6.1.66). Catalysed by XTP/dITP diphosphohydrolase: rdgB.
UDP-N-acetylmuramoyl-L-alanine <=> UDP-N-acetylmuramate. ATP + UDP-N-acetylmuramate + L-Alanine <=> ADP + Orthophosphate + UDP-N-acetylmuramoyl-L-alanine (R03193, EC 6.3.2.8). Catalysed by UDP-N-acetylmuramate--alanine ligase: murC (ACGK9W_21505).
3'-AMP <=> Adenosine. 3'-AMP + H2O <=> Adenosine + Orthophosphate (R01562, EC 3.1.3.6). Catalysed by 5'/3'-nucleotidase: surE.
3'-UMP <=> Uridine. 3'-UMP + H2O <=> Uridine + Orthophosphate (R01877, EC 3.1.3.6). Catalysed by 5'/3'-nucleotidase: surE.
Cyanate <=> Carbamate. Cyanate + H+ + HCO3- <=> CO2 + Carbamate (R03546, EC 4.2.1.104). Catalysed by cyanate lyase: cynS (ACGK9W_02310).
Carbamate <=> Carbamoyl phosphate. ATP + Carbamate <=> ADP + Carbamoyl phosphate (R01395, EC 6.3.5.5). Catalysed by carbamoyl-phosphate synthase large subunit: carB; carbamoyl-phosphate synthase small subunit: carA.
Linoleate <=> Phosphatidylcholine. Phosphatidylcholine + H2O <=> 1-Acyl-sn-glycero-3-phosphocholine + Linoleate (R07064, EC 3.1.1.4). Catalysed by TAG lipase / steryl ester hydrolase / phospholipase A2 / LPA acyltransferase: ACGK9W_07130.
Phylloquinone <=> Phylloquinol. Phylloquinone + NADH + H+ <=> Phylloquinol + NAD+ (R03816, EC 1.6.5.2). Catalysed by NAD(P)H dehydrogenase (quinone): wrbA.
Glutaminyl-tRNA <=> L-Glutamyl-tRNA(Gln). Glutaminyl-tRNA + L-Glutamate + Orthophosphate + ADP <=> L-Glutamyl-tRNA(Gln) + L-Glutamine + ATP + H2O (R03905, EC 6.3.5.7). Catalysed by aspartyl-tRNA(Asn)/glutamyl-tRNA(Gln) amidotransferase subunit A: gatA (ACGK9W_10175); aspartyl-tRNA(Asn)/glutamyl-tRNA(Gln) amidotransferase subunit B: gatB (ACGK9W_10180); aspartyl-tRNA(Asn)/glutamyl-tRNA(Gln) amidotransferase subunit C: gatC (ACGK9W_10170).
3'-CMP <=> Cytidine. 3'-CMP + H2O <=> Cytidine + Orthophosphate (R02370, EC 3.1.3.6). Catalysed by 5'/3'-nucleotidase: surE.
3-Hydroxyisovaleryl-CoA <=> 3-Methylcrotonyl-CoA. 3-Hydroxyisovaleryl-CoA <=> 3-Methylcrotonyl-CoA + H2O (R04137, EC 4.2.1.17). Catalysed by 3-hydroxyacyl-CoA dehydrogenase / enoyl-CoA hydratase / 3-hydroxybutyryl-CoA epimerase / enoyl-CoA isomerase: fadB.
(2S,3S)-3-Hydroxy-2-methylbutanoyl-CoA <=> 2-Methylacetoacetyl-CoA. (2S,3S)-3-Hydroxy-2-methylbutanoyl-CoA + NAD+ <=> 2-Methylacetoacetyl-CoA + NADH + H+ (R04203, EC 1.1.1.35). Catalysed by 3-hydroxyacyl-CoA dehydrogenase / enoyl-CoA hydratase / 3-hydroxybutyryl-CoA epimerase / enoyl-CoA isomerase: fadB.
(2S,3S)-3-Hydroxy-2-methylbutanoyl-CoA <=> 2-Methylbut-2-enoyl-CoA. (2S,3S)-3-Hydroxy-2-methylbutanoyl-CoA <=> 2-Methylbut-2-enoyl-CoA + H2O (R04204, EC 4.2.1.17). Catalysed by 3-hydroxyacyl-CoA dehydrogenase / enoyl-CoA hydratase / 3-hydroxybutyryl-CoA epimerase / enoyl-CoA isomerase: fadB.
2-Methylbut-2-enoyl-CoA <=> (S)-2-Methylbutanoyl-CoA. (S)-2-Methylbutanoyl-CoA + Acceptor <=> 2-Methylbut-2-enoyl-CoA + Reduced acceptor (R03172, EC 1.3.8.7). Catalysed by acyl-CoA dehydrogenase: ACGK9W_18490.
Phenylpropanoate <=> cis-3-(Carboxy-ethyl)-3,5-cyclo-hexadiene-1,2-diol. Phenylpropanoate + Oxygen + NADH + H+ <=> cis-3-(Carboxy-ethyl)-3,5-cyclo-hexadiene-1,2-diol + NAD+ (R06782, EC 1.14.12.19). Catalysed by 3-phenylpropionate/trans-cinnamate dioxygenase ferredoxin reductase component: ACGK9W_03035.
L-Selenocystathionine <=> Selenohomocysteine. L-Selenocystathionine + H2O <=> Selenohomocysteine + Ammonia + Pyruvate (R04941, EC 4.4.1.13). Catalysed by cysteine-S-conjugate beta-lyase: ACGK9W_15925.
Selenohomocysteine <=> L-Selenomethionine. Selenohomocysteine + 5-Methyltetrahydropteroyltri-L-glutamate <=> L-Selenomethionine + Tetrahydropteroyltri-L-glutamate (R09365, EC 2.1.1.13, 2.1.1.14). Catalysed by 5-methyltetrahydrofolate--homocysteine methyltransferase: metH; 5-methyltetrahydropteroyltriglutamate--homocysteine methyltransferase: metE.
L-Selenomethionine <=> Selenomethionyl-tRNA(Met). ATP + L-Selenomethionine + tRNA(Met) <=> AMP + Diphosphate + Selenomethionyl-tRNA(Met) (R04773, EC 6.1.1.10). Catalysed by methionyl-tRNA synthetase: metG (ACGK9W_03875).
Guanosine 3'-phosphate <=> Guanosine. Guanosine 3'-phosphate + H2O <=> Guanosine + Orthophosphate (R02148, EC 3.1.3.6). Catalysed by 5'/3'-nucleotidase: surE.
trans-3-Chloroallyl aldehyde <=> trans-3-Chloro-2-propene-1-ol. trans-3-Chloro-2-propene-1-ol + NAD+ <=> trans-3-Chloroallyl aldehyde + NADH + H+ (R05233, EC 1.1.1.1). Catalysed by alcohol dehydrogenase: ACGK9W_04495.
trans-3-Chloro-2-propene-1-ol <=> trans-1,3-Dichloropropene. trans-1,3-Dichloropropene + H2O <=> trans-3-Chloro-2-propene-1-ol + Hydrochloric acid (R05367, EC 3.8.1.5). Catalysed by haloalkane dehalogenase: ACGK9W_11080.
cis-3-Chloroallyl aldehyde <=> cis-3-Chloro-2-propene-1-ol. cis-3-Chloro-2-propene-1-ol + NAD+ <=> cis-3-Chloroallyl aldehyde + NADH + H+ (R05234, EC 1.1.1.1). Catalysed by alcohol dehydrogenase: ACGK9W_04495.
cis-3-Chloro-2-propene-1-ol <=> cis-1,3-Dichloropropene. cis-1,3-Dichloropropene + H2O <=> cis-3-Chloro-2-propene-1-ol + Hydrochloric acid (R05368, EC 3.8.1.5). Catalysed by haloalkane dehalogenase: ACGK9W_11080.
2-Chloroethanol <=> 1,2-Dichloroethane. 1,2-Dichloroethane + H2O <=> 2-Chloroethanol + Hydrochloric acid (R05284, EC 3.8.1.5). Catalysed by haloalkane dehalogenase: ACGK9W_11080.
1-(1-Alkenyl)-sn-glycero-3-phosphoethanolamine <=> O-1-Alk-1-enyl-2-acyl-sn-glycero-3-phosphoethanolamine. O-1-Alk-1-enyl-2-acyl-sn-glycero-3-phosphoethanolamine + H2O <=> 1-(1-Alkenyl)-sn-glycero-3-phosphoethanolamine + Carboxylate (R07379, EC 3.1.1.4). Catalysed by TAG lipase / steryl ester hydrolase / phospholipase A2 / LPA acyltransferase: ACGK9W_07130.
(S)-2-Aminobutanoate <=> 2-Oxobutanoate. (S)-2-Aminobutanoate + 2-Oxoglutarate <=> 2-Oxobutanoate + L-Glutamate (R10991, EC 2.6.1.42). Catalysed by branched-chain amino acid aminotransferase: ACGK9W_20860.
(S)-2-Aminobutanoate <=> gamma-L-Glutamyl-L-2-aminobutyrate. ATP + L-Glutamate + (S)-2-Aminobutanoate <=> ADP + Orthophosphate + gamma-L-Glutamyl-L-2-aminobutyrate (R10993, EC 6.3.2.2). Catalysed by glutamate---cysteine ligase: gshA.
gamma-L-Glutamyl-L-2-aminobutyrate <=> Ophthalmate. ATP + gamma-L-Glutamyl-L-2-aminobutyrate + Glycine <=> ADP + Orthophosphate + Ophthalmate (R10994, EC 6.3.2.3). Catalysed by glutathione synthase: gshB.
Acyl-[acyl-carrier protein] <=> Acyl phosphate. Acyl-[acyl-carrier protein] + Orthophosphate <=> Acyl phosphate + Acyl-carrier protein (R12240, EC 2.3.1.274). Catalysed by phosphate acyltransferase: plsX (ACGK9W_08670).
Acyl-[acyl-carrier protein] + Malonyl-[acyl-carrier protein] <=> 3-Oxoacyl-[acyl-carrier protein] + CO2 + Acyl-carrier protein (R02768, EC 2.3.1.179, 2.3.1.41). Catalysed by 3-oxoacyl-[acyl-carrier-protein] synthase I: fabB; 3-oxoacyl-[acyl-carrier-protein] synthase II: fabF.
1,3,4,6-Tetrachloro-1,4-cyclohexadiene + H2O <=> 2,4,5-Trichloro-2,5-cyclohexadiene-1-ol + Hydrochloric acid (R05369, EC 3.8.1.5). Catalysed by haloalkane dehalogenase: ACGK9W_11080.
2,4,5-Trichloro-2,5-cyclohexadiene-1-ol + H2O <=> 2,5-Dichloro-2,5-cyclohexadiene-1,4-diol + Hydrochloric acid (R05370, EC 3.8.1.5). Catalysed by haloalkane dehalogenase: ACGK9W_11080.

Other genes on the map
ccoN (ACGK9W_08095): cytochrome c oxidase cbb3-type subunit I [K00404; EC 7.1.1.9]
ccoO (ACGK9W_08100): cytochrome c oxidase cbb3-type subunit II [K00405]
ccoP (ACGK9W_08110): cytochrome c oxidase cbb3-type subunit III [K00406]
petA (ACGK9W_21405): ubiquinol-cytochrome c reductase iron-sulfur subunit [K00411; EC 7.1.1.8]
atpB (ACGK9W_16550): F-type H+-transporting ATPase subunit a [K02108]
atpE (ACGK9W_16545): F-type H+-transporting ATPase subunit c [K02110]
atpA (ACGK9W_16530): F-type H+/Na+-transporting ATPase subunit alpha [K02111; EC 7.1.2.2, 7.2.2.1]
atpD (ACGK9W_16520): F-type H+/Na+-transporting ATPase subunit beta [K02112; EC 7.1.2.2, 7.2.2.1]
ACGK9W_16515: F0F1 ATP synthase subunit epsilon [K02114]
atpG (ACGK9W_16525): F-type H+-transporting ATPase subunit gamma [K02115]
ctaD (ACGK9W_17040): cytochrome c oxidase subunit I [K02274; EC 7.1.1.9]
coxB (ACGK9W_17035): cytochrome c oxidase subunit II [K02275; EC 7.1.1.9]
mtgA (ACGK9W_11935): peptidoglycan glycosyltransferase [K03814; EC 2.4.99.28]
mrcB (ACGK9W_20305): penicillin-binding protein 1B [K05365; EC 2.4.99.28, 3.4.16.4]
mrdA (ACGK9W_00090): penicillin-binding protein 2 [K05515; EC 3.4.16.4]

This pathway is Metabolic pathways - Marinobacter flavimaris.
KEGG pathway mfli01100

Modules complete in this genome
Valine/isoleucine biosynthesis, pyruvate => valine / 2-oxobutanoate => isoleucine (M00019)
Serine biosynthesis, glycerate-3P => serine (M00020)
Cysteine biosynthesis, serine => cysteine (M00021)
Shikimate pathway, phosphoenolpyruvate + erythrose-4P => chorismate (M00022)
Tryptophan biosynthesis, chorismate => tryptophan (M00023)
Histidine biosynthesis, PRPP => histidine (M00026)
De novo purine biosynthesis, PRPP + glutamine => IMP (M00048)
Adenine ribonucleotide biosynthesis, IMP => ADP,ATP (M00049)
Cytochrome c oxidase, cbb3-type (M00156)
Ectoine biosynthesis, aspartate => ectoine (M00033)
CMP-KDO biosynthesis, ribulose-5P => CMP-KDO (M00063)
C1-unit interconversion, prokaryotes (M00140)
NADH:quinone oxidoreductase, prokaryotes (M00144)
Succinate dehydrogenase, prokaryotes (M00149)
Citrate cycle, first carbon oxidation, oxaloacetate => 2-oxoglutarate (M00010)
Citrate cycle, second carbon oxidation, 2-oxoglutarate => oxaloacetate (M00011)
Glycolysis, core module involving three-carbon compounds (M00002)
Glycolysis (Embden-Meyerhof pathway), glucose => pyruvate (M00001)
Ubiquinone biosynthesis, prokaryotes, chorismate (+ polyprenyl-PP) => ubiquinol (M00117)
Glutathione biosynthesis, glutamate => glutathione (M00118)
Pentose phosphate pathway, non-oxidative phase, fructose-6P => ribose-5P (M00007)
Entner-Doudoroff pathway, glucose-6P => glyceraldehyde-3P + pyruvate (M00008)
Proline biosynthesis, glutamate => proline (M00015)
Lysine biosynthesis, succinyl-DAP pathway, aspartate => lysine (M00016)
Coenzyme A biosynthesis, pantothenate => CoA (M00120)
Heme biosynthesis, plants and bacteria, glutamate => heme (M00121)
Biotin biosynthesis, pimeloyl-ACP/CoA => biotin (M00123)
Pyridoxal phosphate biosynthesis, erythrose-4P => pyridoxal-P (M00124)
Cytochrome bc1 complex respiratory unit (M00151)
Cytochrome c oxidase, prokaryotes (M00155)
UDP-Glc biosynthesis, Glc => UDP-Glc (M00549)
Dissimilatory nitrate reduction, nitrate => ammonia (M00530)
Isoleucine biosynthesis, threonine => 2-oxobutanoate => isoleucine (M00570)
Pimeloyl-ACP biosynthesis, BioC-BioH pathway, malonyl-ACP => pimeloyl-ACP (M00572)
F-type ATPase, prokaryotes and chloroplasts (M00157)
Phosphate acetyltransferase-acetate kinase pathway, acetyl-CoA => acetate (M00579)
Leucine biosynthesis, 2-oxoisovalerate => 2-oxoisocaproate (M00432)
Fatty acid biosynthesis, elongation (M00083)
Pyruvate oxidation, pyruvate => acetyl-CoA (M00307)
beta-Oxidation (M00087)
Phosphatidylethanolamine (PE) biosynthesis, PA => PS => PE (M00093)
Glycogen biosynthesis, glucose-1P => glycogen/starch (M00854)
Arginine succinyltransferase pathway, arginine => glutamate (M00879)
Lipoic acid biosynthesis, plants and bacteria, octanoyl-ACP => dihydrolipoyl-E2/H (M00881)
Pyrimidine deoxyribonucleotide biosynthesis, UDP => dTTP (M00938)
Proline degradation, proline => glutamate (M00970)
UDP-GlcNAc biosynthesis, prokaryotes, Fru-6P => UDP-GlcNAc (M00909)
UDP-MurNAc biosynthesis, Fru-6P => UDP-MurNAc (M00995)
UDP-MurNAc biosynthesis, anhMurNAc => UDP-MurNAc (M00996)
Methylcitrate cycle (M00982)
